Retinol metabolism in Lactobacillus gasseri
Subsystem of Lactobacillus gasseri strain 505 (Tjmoutinho/Lactobacillus), a genome-scale metabolic model of Lactobacillus gasseri. It holds 4 reactions and 3 genes.
The model file names no subsystems; reactions are grouped by the subsystem or pathway that their identifiers have in BiGG, VMH, KEGG or MetaCyc, so a group may be only a fragment of its pathway.

1. Palmitoyl-CoA:retinol O-acyltransferase (rxn01701_c), EC 2.3.1.76
   Palmitoyl-CoA + Retinol ⇌ CoA + Retinol palmitate  (cytosol)
   Genes: 1596__SBML_DOT&SBML_DOT__peg_._1231

2. Acyl-CoA:retinol O-acyltransferase (rxn06160_c), EC 2.3.1.76
   Retinol + Acyl-CoA ⇌ CoA + H+ + Retinyl ester  (cytosol)
   Genes: 1596__SBML_DOT&SBML_DOT__peg_._1231

3. Retinol:NAD+ oxidoreductase (rxn01530_c), EC 1.1.1.1, 1.1.1.105
   NAD + Retinol ⇌ NADH + H+ + Retinal  (cytosol)
   Genes: 1596__SBML_DOT&SBML_DOT__peg_._2031 or 1596__SBML_DOT&SBML_DOT__peg_._943

4. Palmitoyl-CoA:retinol O-acyltransferase (rxn11892_c), EC 2.3.1.76
   Palmitoyl-CoA + 11-cis-Retinol ⇌ CoA + 11-cis-Retinyl palmitate  (cytosol)
   Genes: 1596__SBML_DOT&SBML_DOT__peg_._1231